Histidine metabolism in Escherichia coli DEC8A
Subsystem of AGORA2 Escherichia coli DEC8A, a genome-scale metabolic model of Escherichia coli DEC8A, version 2.01. It holds 16 reactions and 16 genes.

1. ATP phosphoribosyltransferase, EC 2.4.2.17
   ATP + 5-Phospho-alpha-D-ribose 1-diphosphate → Diphosphate + 1-(5-Phosphoribosyl)-ATP  (cytosol)
   Genes: 868170.3.2503_1.peg

2. phosphoribosyl-ATP pyrophosphatase, EC 3.6.1.31
   H2O + 1-(5-Phosphoribosyl)-ATP → H+ + Diphosphate + 1-(5-Phosphoribosyl)-AMP  (cytosol)
   Genes: 868170.3.2510_5_4.peg

3. phosphoribosyl-AMP cyclohydrolase, EC 3.5.4.19
   H2O + 1-(5-Phosphoribosyl)-AMP → 1-(5-Phosphoribosyl)-5-[(5-phosphoribosylamino)methylideneamino]imidazole-4-carboxamide  (cytosol)
   Genes: 868170.3.2510_5_4.peg

4. 1-(5-phosphoribosyl)-5-[(5-phosphoribosylamino)methylideneamino)imidazole-4-carboxamide isomerase, EC 5.3.1.16
   1-(5-Phosphoribosyl)-5-[(5-phosphoribosylamino)methylideneamino]imidazole-4-carboxamide ⇌ 5-[(5-phospho-1-deoxyribulos-1-ylamino)methylideneamino]-1-(5-phosphoribosyl)imidazole-4-carboxamide  (cytosol)
   Genes: 868170.3.2508_6.peg

5. Imidazole-glycerol-3-phosphate synthase, EC 2.4.2.-
   L-glutamine + 5-[(5-phospho-1-deoxyribulos-1-ylamino)methylideneamino]-1-(5-phosphoribosyl)imidazole-4-carboxamide → 5-Amino-1-(5-Phospho-D-ribosyl)imidazole-4-carboxamide + D-erythro-1-(Imidazol-4-yl)glycerol 3-phosphate + L-glutamate + H+  (cytosol)
   Genes: 868170.3.2507_7.peg

6. imidazoleglycerol-phosphate dehydratase, EC 4.2.1.19
   D-erythro-1-(Imidazol-4-yl)glycerol 3-phosphate → H2O + 3-(Imidazol-4-yl)-2-oxopropyl phosphate  (cytosol)
   Genes: 868170.3.2506_11_8.peg

7. Histidinol-phosphate aminotransferase (EC 2.6.1.9)
   2-Oxoglutarate + L-Histidinol phosphate ⇌ L-glutamate + 3-(Imidazol-4-yl)-2-oxopropyl phosphate  (cytosol)
   Genes: 868170.3.2505_9.peg

8. formimidoylglutamase, EC 3.5.3.8
   N-Formimidoyl-L-glutamate + H2O + H+ → Formamide + L-glutamate  (cytosol)
   Genes: ECDEC8A_RS04810

9. histidinol-phosphatase, EC 3.1.3.15
   H2O + L-Histidinol phosphate → L-Histidinol + phosphate  (cytosol)
   Genes: 868170.3.2506_11_8.peg

10. histidinol dehydrogenase, EC 1.1.1.23
   H2O + L-Histidinol + 2 NAD+ → 3 H+ + L-histidine + 2 NADH  (cytosol)
   Genes: 868170.3.2504_15.peg

11. Histidine Decarboxylase, EC 4.1.1.22, 4.1.1.28
   H+ + L-histidine → CO2 + Histamine  (cytosol)
   Genes: WP_001005579.1 or ECDEC8A_RS05085

12. L-histidinol:NAD+ oxidoreductase
   L-Histidinol + NAD+ ⇌ H+ + L-Histidinal + NADH  (cytosol)
   Genes: (WP_001345258.1 or ECDEC8A_RS14725) or (ECDEC8A_RS14725 or WP_001345258.1)

13. L-histidinal:NAD+ oxidoreductase
   H2O + L-Histidinal + NAD+ → 2 H+ + L-histidine + NADH  (cytosol)
   Genes: (WP_001345258.1 or ECDEC8A_RS14725) or (ECDEC8A_RS14725 or WP_001345258.1)

14. Imidazole Acetaldeyde Dehydrogenase, EC 1.2.1.3
   H2O + imidazole-4-acetaldehyde + NAD+ → 2 H+ + imidazol-4-ylacetate + NADH  (cytosol)
   Genes: WP_000183978.1 or WP_001075711.1

15. iad[c] amidohydrolase, EC 3.5.1.4
   H2O + Indole-3-acetamide → indole-3-acetate + Ammonium  (cytosol)
   Genes: ECDEC8A_RS24330

16. N-Formyl-L-aspartate amidohydrolase
   H2O + N-Formyl-L-aspartate ⇌ L-aspartate + Formate  (cytosol)
   Genes: ECDEC8A_RS16155

Genes: 868170.3.2503_1.peg, ECDEC8A_RS04810, WP_001005579.1, ECDEC8A_RS05085, 868170.3.2504_15.peg, WP_001345258.1, ECDEC8A_RS14725, 868170.3.2506_11_8.peg, 868170.3.2505_9.peg, 868170.3.2507_7.peg, WP_000183978.1, WP_001075711.1, ECDEC8A_RS24330, ECDEC8A_RS16155, 868170.3.2510_5_4.peg, 868170.3.2508_6.peg